One subsystem of sf301 (PaulineGHG/aucomana), a genome-scale metabolic model of an organism or community that the file does not name: 12 reactions and 31 genes.

1. transketolase 2 isozyme
   D-sedoheptulose 7-phosphate + D-glyceraldehyde 3-phosphate <-> D-ribose 5-phosphate + D-xylulose 5-phosphate  (cytosol)
   Genes: (SF2507) or (SF2925)

2. ribosephosphate isomerase
   D-ribose 5-phosphate <-> D-ribulose 5-phosphate  (cytosol)
   Genes: SF2899

3. D-ribulose-5-phosphate 3-epimerase
   D-ribulose 5-phosphate <-> D-xylulose 5-phosphate  (cytosol)
   Genes: SF3404

4. enolase
   2-phospho-D-glycerate <-> H2O + phosphoenolpyruvate  (cytosol)
   Genes: (SF1591) or (SF2794) or (SF4039)

5. pyruvate kinase I
   H+ + phosphoenolpyruvate + ADP -> ATP + pyruvate  (cytosol)
   Genes: (SF1864) or (SF1705)

6. putative 2,3-bisphosphoglycerate-independent phosphoglycerate mutase
   2-phospho-D-glycerate <-> 3-phospho-D-glycerate  (cytosol)
   Genes: (SF3651) or (SF4427) or (SF0549)

7. phosphoglycerate kinase
   3-phospho-D-glycerate + ATP <-> ADP + 3-phospho-D-glyceroyl phosphate  (cytosol)
   Genes: SF2911

8. glyceraldehyde-3-phosphate dehydrogenase A
   D-glyceraldehyde 3-phosphate + phosphate + NAD+ <-> H+ + 3-phospho-D-glyceroyl phosphate + NADH  (cytosol)
   Genes: (SF1795) or (SF1444) or (SF1796)

9. acetate kinase
   ATP + acetate <-> ADP + acetyl phosphate  (cytosol)
   Genes: (SF3155) or (SF2372) or (SF1859)

10. glucokinase
   D-glucopyranose + ATP -> D-glucopyranose 6-phosphate + ADP + H+  (cytosol)
   Genes: (SF1123) or (SF1202) or (SF2454) or (SF3258) or (SF1203) or (SF0617) or (SF1615)

11. glucosephosphate isomerase
   D-glucopyranose 6-phosphate <-> β-D-fructofuranose 6-phosphate  (cytosol)
   Genes: SF4180

12. transaldolase A
   D-sedoheptulose 7-phosphate + D-glyceraldehyde 3-phosphate <-> β-D-fructofuranose 6-phosphate + D-erythrose 4-phosphate  (cytosol)
   Genes: (SF2506) or (SF0009) or (SF0775) or (SF4024)

Subsystem: Bifidobacterium shunt